Chloroalkane and chloroalkene degradation in Streptococcus pyogenes STAB901
Subsystem of 1440772.3 (emmamglass/PATHGENN), a genome-scale metabolic model of Streptococcus pyogenes STAB901. It holds 7 reactions and 5 genes.
The model file names no subsystems; reactions are grouped by the subsystem or pathway that their identifiers have in BiGG, VMH, KEGG or MetaCyc, so a group may be only a fragment of its pathway.
Identifiers like dia:Dtpsy_1592 are KEGG genes, often of other species, which seem to stand in for this genome's matching genes.

reaction | equation | compartment | EC | gene rule | PMID
rxn03669_c: cis-1,3-Dichloropropene chlorohydrolase | cis-1,3-Dichloropropene + H2O <=> H+ + Cl- + cis-3-Chloro-2-propene-1-ol | cytosol | 3.8.1.5 | dia:Dtpsy_1592 | -
rxn03596_c: 1,2-Dichloroethane halidohydrolase | Dutch liquid + H2O <=> 2-Chloroethanol + H+ + Cl- | cytosol | 3.8.1.5 | dia:Dtpsy_1592 | -
rxn03668_c: trans-1,3-Dichloropropene chlorohydrolase | trans-1,3-Dichloropropene + H2O <=> trans-3-Chloro-2-propene-1-ol + H+ + Cl- | cytosol | 3.8.1.5 | dia:Dtpsy_1592 | -
rxn03792_c: rxn03792 | H+ + TCE <=> cis-1,2-Dichloroethene + Cl- | cytosol | 1.97.1.8 | sult:FA592_00015 | -
rxn03791_c: rxn03791 | H+ + TCE <=> trans-1,2-Dichloroethene + Cl- | cytosol | 1.97.1.8 | sult:FA592_00015 | -
rxn03790_c: rxn03790 | PCE + H+ <=> TCE + Cl- | cytosol | 1.97.1.8 | sult:FA592_00015 | -
rxn14089_c: cis-3-Chloro-2-propene-1-ol:NAD+ oxidoreductase | cis-3-Chloro-2-propene-1-ol + NAD <=> cis-3-Chloroallyl aldehyde + NADH + H+ | cytosol | 1.1.1.1 | spyo:STAB901_00385 or std:SPPN_10495 or spyo:STAB901_00380 | -